One subsystem of AGORA2 Bacteroides fragilis CL03T12C07, a genome-scale metabolic model of Bacteroides fragilis CL03T12C07, version 2.01: 8 reactions and 23 genes.

- Apigenin 7-O-beta-D-glucoside + UDP-apiose <=> Apigenin 7-O-[beta-D-apiosyl-(1->2)-beta-D-glucoside] + H+ + UDP in the cytosol. UDP-apiose:apigenin 7-O-beta-D-glucoside 2-O-beta-D-apiofuranosyltransferase, encoded by HMPREF1067_RS05260.
- Arabinotriose + 2 H2O => 3 L-arabinose in the periplasm. arabinotriose arabinosidase, periplasmatic, no gene assigned.
- Arabinoxylan + 53 H2O => 18 L-arabinose + 3 D-Galactose + 3 D-glucose + 30 aldehydo-D-xylose in the periplasm. Arabinoxylan degradation, gut microbiota specific, periplasmatic, no gene assigned.
- H2O + Melibiose => D-Galactose + D-glucose in the cytosol. a-galactosidase (melibiose) (EC 3.2.1.22), encoded by HMPREF1067_RS02635 or WP_005784423.1 or WP_005783944.1 or HMPREF1067_RS19160 or WP_005791246.1 or HMPREF1067_RS16175 or HMPREF1067_RS17295 or WP_005786241.1.
- H2O + Stachyose <=> D-Galactose + Raffinose in the cytosol. a-galactosidase (stachyose) (EC 3.2.1.22), encoded by WP_005791246.1 or HMPREF1067_RS19160 or WP_005786241.1 or HMPREF1067_RS16175 or HMPREF1067_RS17295 or WP_005783944.1 or HMPREF1067_RS02635 or WP_005784423.1.
- H2O + Raffinose => D-Galactose + Sucrose in the cytosol. Raffinose galactohydrolase (EC 3.2.1.22), encoded by WP_005783944.1 or WP_005784423.1 or HMPREF1067_RS02635 or WP_005791246.1 or HMPREF1067_RS19160 or WP_005786241.1 or HMPREF1067_RS17295 or HMPREF1067_RS16175.
- H2O + Sucrose => D-Fructose + D-glucose in the cytosol. sucrose hydrolyzing enzyme (EC 3.2.1.26), encoded by (WP_050553444.1 or HMPREF1067_RS17040 or WP_005784065.1) or (HMPREF1067_RS03615 or HMPREF1067_RS08630 or HMPREF1067_RS11025 or WP_005786624.1 or WP_005783586.1 or WP_005789789.1 or WP_005790882.1 or WP_005785086.1 or HMPREF1067_RS14355 or HMPREF1067_RS03595 or HMPREF1067_RS18180).
- 4 H2O + Xylooligosaccharide, xylotetraose => 4 aldehydo-D-xylose in the cytosol. Xylotetraose degradation, no gene assigned.

Subsystem: Plant polysaccharide degradation